AGORA2 Campylobacter coli H6: Bile acid metabolism
Organism: Campylobacter coli H6
4 reactions and 2 genes.

- 7alpha,12alpha-Dihydroxy-3-oxochol-4-enoate <=> Water + 12alpha-Hydroxy-3-oxochola-4,6-dienoate in the cytosol. 7alpha,12alpha-dihydroxy-3-oxochol-4-enoate hydro-lyase, encoded by eno.
- Glycodeoxycholic Acid + Water => deoxycholic acid + Glycine + proton in the periplasm. Glycodeoxycholate hydrolysis by bile salt hydrolase (EC 3.5.1.24), periplasmatic, no gene assigned.
- 3alpha,7alpha,12alpha,24-Tetrahydroxy-5beta-cholestanoyl-CoA + Nicotinamide adenine dinucleotide <=> 3alpha,7alpha,12alpha-trihydroxy-24-oxo-5beta-cholestan-26-oyl-CoA(4-) + proton + Nicotinamide adenine dinucleotide - reduced in the cytosol. rxn03289, encoded by WP_002792712.1.
- Water + Taurodeoxycholic acid => deoxycholic acid + Taurine in the periplasm. Taurodeoxycholate hydrolysis by bile salt hydrolase (EC 3.5.1.24), periplasmatic, no gene assigned.

Genes: eno, WP_002792712.1